# Galactose metabolism - Yersinia pestis Angola
KEGG pathway ypg00052
Organism: Yersinia pestis Angola (Prokaryotes > Bacteria > Enterobacteria > Yersinia)
Genes are placed on KEGG's reference pathway by orthology. The organism may not use every step.
Class: Metabolism > Carbohydrate metabolism

[UDP-Gal biosynthesis, Gal => UDP-Gal (module M00554, complete in this genome)]
1) alpha-D-Galactose => alpha-D-Galactose 1-phosphate. ATP + alpha-D-Galactose <=> ADP + alpha-D-Galactose 1-phosphate (R01092, EC 2.7.1.6). Catalysed by galactokinase: galK (YpAngola_A1411).
2) alpha-D-Galactose 1-phosphate <=> UDP-alpha-D-galactose. UDP-glucose + alpha-D-Galactose 1-phosphate <=> D-Glucose 1-phosphate + UDP-alpha-D-galactose (R00955, EC 2.7.7.12). Catalysed by UDPglucose--hexose-1-phosphate uridylyltransferase: galT (YpAngola_A1412).

[Further reactions]
UDP-alpha-D-galactose <=> UDP-glucose. UDP-glucose <=> UDP-alpha-D-galactose (R00291, EC 5.1.3.2). Catalysed by UDP-glucose 4-epimerase: galE (YpAngola_A1413).
D-Tagatose 6-phosphate <=> D-Tagatose 1,6-bisphosphate. D-Tagatose 6-phosphate + ATP <=> D-Tagatose 1,6-bisphosphate + ADP (R03236, EC 2.7.1.11). Catalysed by 6-phosphofructokinase 1: pfkA (YpAngola_A0088).
D-Tagatose 1,6-bisphosphate <=> Glycerone phosphate + D-Glyceraldehyde 3-phosphate (R01069, EC 4.1.2.40). Catalysed by tagatose 1,6-diphosphate aldolase GatY/KbaY: YpAngola_A3364; D-tagatose-1,6-bisphosphate aldolase subunit GatZ/KbaZ: agaZ (YpAngola_A3376).
D-Tagatose 6-phosphate <=> D-Tagatose 1,6-bisphosphate. CTP + D-Tagatose 6-phosphate <=> CDP + D-Tagatose 1,6-bisphosphate (R03237, EC 2.7.1.11). Catalysed by 6-phosphofructokinase 1: pfkA.
D-Tagatose 6-phosphate <=> D-Tagatose 1,6-bisphosphate. UTP + D-Tagatose 6-phosphate <=> UDP + D-Tagatose 1,6-bisphosphate (R03238, EC 2.7.1.11). Catalysed by 6-phosphofructokinase 1: pfkA.
D-Tagatose 6-phosphate <=> D-Tagatose 1,6-bisphosphate. ITP + D-Tagatose 6-phosphate <=> IDP + D-Tagatose 1,6-bisphosphate (R03239, EC 2.7.1.11). Catalysed by 6-phosphofructokinase 1: pfkA.
Lactose => alpha-D-Glucose + D-Galactose. Lactose + H2O <=> alpha-D-Glucose + D-Galactose (R01678, EC 3.2.1.23). Catalysed by beta-galactosidase: lacZ (YpAngola_A2834).
alpha-D-Glucose <=> alpha-D-Glucose 6-phosphate. ATP + alpha-D-Glucose <=> ADP + alpha-D-Glucose 6-phosphate (R01786, EC 2.7.1.2). Catalysed by glucokinase: glk (YpAngola_A2728).
Galactan => D-Galactose. Galactan + H2O <=> D-Galactose + Galactan (R01105, EC 3.2.1.23). Catalysed by beta-galactosidase: lacZ.
alpha-D-Galactosyl-(1->3)-1D-myo-inositol <=> D-Galactose + myo-Inositol. alpha-D-Galactosyl-(1->3)-1D-myo-inositol + H2O <=> myo-Inositol + D-Galactose (R01194, EC 3.2.1.22). Catalysed by alpha-galactosidase: agaN (YpAngola_A1681).
Raffinose => Sucrose. Raffinose + H2O <=> D-Galactose + Sucrose (R01103, EC 3.2.1.22). Catalysed by alpha-galactosidase: agaN.
Sucrose => D-Glucose + D-Fructose. Sucrose + H2O <=> D-Fructose + D-Glucose (R00801, EC 3.2.1.20). Catalysed by alpha-glucosidase: YpAngola_A3281, YpAngola_A3360.
Melibiose => D-Galactose + D-Glucose. Melibiose + H2O <=> D-Galactose + D-Glucose (R01101, EC 3.2.1.22). Catalysed by alpha-galactosidase: agaN.
Stachyose => D-Galactose + Raffinose. Stachyose + H2O <=> Raffinose + D-Galactose (R03634, EC 3.2.1.22). Catalysed by alpha-galactosidase: agaN.
D-Gal alpha 1->6D-Gal alpha 1->6D-Glucose => Melibiose + D-Galactose. D-Gal alpha 1->6D-Gal alpha 1->6D-Glucose + H2O <=> D-Galactose + Melibiose (R05549, EC 3.2.1.22). Catalysed by alpha-galactosidase: agaN.
D-Glucose 1-phosphate <=> UDP-glucose. UTP + D-Glucose 1-phosphate <=> Diphosphate + UDP-glucose (R00289, EC 2.7.7.9). Catalysed by UTP--glucose-1-phosphate uridylyltransferase: YpAngola_A3178, galU (YpAngola_A3179).
D-Glucose 1-phosphate <=> alpha-D-Glucose 6-phosphate (R00959, EC 5.4.2.2). Catalysed by phosphoglucomutase: pgm (YpAngola_A3574).
3-beta-D-Galactosyl-sn-glycerol <=> Glycerol + D-Galactose. 3-beta-D-Galactosyl-sn-glycerol + H2O <=> D-Galactose + Glycerol (R01104, EC 3.2.1.22). Catalysed by alpha-galactosidase: agaN.
Epimelibiose <=> D-Mannose + D-Galactose. Epimelibiose + H2O <=> D-Mannose + D-Galactose (R01329, EC 3.2.1.22). Catalysed by alpha-galactosidase: agaN.
Melibiitol <=> D-Sorbitol + D-Galactose. Melibiitol + H2O <=> D-Sorbitol + D-Galactose (R02926, EC 3.2.1.22). Catalysed by alpha-galactosidase: agaN.
N-Acetyl-D-galactosamine => N-Acetyl-D-galactosamine 6-phosphate. N-Acetyl-D-galactosamine + Protein N(pi)-phospho-L-histidine <=> N-Acetyl-D-galactosamine 6-phosphate + Protein histidine (R08366, EC 2.7.1.-). Catalysed by N-acetylgalactosamine PTS system EIIA component: agaF (YpAngola_A3371); N-acetylgalactosamine PTS system EIIB component: agaV (YpAngola_A3374); N-acetylgalactosamine PTS system EIIC component: agaW (YpAngola_A3373); N-acetylgalactosamine PTS system EIID component: agaE (YpAngola_A3372).
N-Acetyl-D-galactosamine 6-phosphate => D-Galactosamine 6-phosphate. N-Acetyl-D-galactosamine 6-phosphate + H2O <=> D-Galactosamine 6-phosphate + Acetate (R05168, EC 3.5.1.-). Catalysed by N-acetylgalactosamine-6-phosphate deacetylase: YpAngola_A3370.
D-Galactosamine 6-phosphate => D-Tagatose 6-phosphate. D-Galactosamine 6-phosphate + H2O <=> D-Tagatose 6-phosphate + Ammonia (R08365, EC 3.5.99.-). Catalysed by D-galactosamine 6-phosphate deaminase/isomerase: YpAngola_A3375.
D-Galactosamine => D-Galactosamine 6-phosphate. D-Galactosamine + Protein N(pi)-phospho-L-histidine <=> D-Galactosamine 6-phosphate + Protein histidine (R08367, EC 2.7.1.-). Catalysed by N-acetylgalactosamine PTS system EIIA component: agaF.

[Modules complete in this genome]
UDP-Gal biosynthesis, Gal => UDP-Gal (M00554)
